One subsystem of E. coli iJR904 (bioasp/meneco-pp), a genome-scale metabolic model of an organism or community that the file does not name: 17 reactions.
The model file names no subsystems; reactions are grouped by the subsystem or pathway that their identifiers have in BiGG, VMH, KEGG or MetaCyc, so a group may be only a fragment of its pathway.

reaction | equation | compartment | EC | gene rule | PMID
Acetyl-CoA C-acetyltransferase | 2 Acetyl-CoA <-> CoA + Acetoacetyl-CoA | cytosol | 2.3.1.9 | - | -
Phosphatidylglycerol phosphate phosphatase (Ecoli) | H2O + 0.02 Phosphatidylglycerophosphate (Ecoli) -> Phosphate + 0.02 Phosphatidylglycerol (Ecoli) | cytosol | 3.1.3.27 | - | -
Acetyl-CoA ACP transacylase | ACP + Acetyl-CoA <-> Acetyl-ACP + CoA | cytosol | 2.3.1.-, 2.3.1.179, 2.3.1.180 | - | -
Beta-ketoacyl-ACP synthase | Acetyl-ACP + H+ + Malonyl-[acyl-carrier protein] -> CO2 + ACP + Acetoacetyl-ACP | cytosol | 2.3.1.-, 2.3.1.179, 2.3.1.180 | - | -
Malonyl-CoA-ACP transacylase | ACP + Malonyl CoA C24H33N7O19P3S <-> Malonyl-[acyl-carrier protein] + CoA | cytosol | 2.3.1.-, 2.3.1.0, 2.3.1.39 | - | -
Fatty acid biosynthesis (n-C12:0) | Acetoacetyl-ACP + 14 H+ + 4 Malonyl-[acyl-carrier protein] + 10 NADPH -> 4 CO2 + 10 NADP+ + 5 H2O + Dodecanoyl-ACP (n-C12:0ACP) + 4 ACP | cytosol | - | - | -
Fatty acid biosynthesis (n-C14:0) | Acetoacetyl-ACP + 17 H+ + 5 Malonyl-[acyl-carrier protein] + 12 NADPH -> 5 CO2 + 12 NADP+ + 6 H2O + 5 ACP + Myristoyl-ACP (n-C14:0ACP) | cytosol | - | - | -
Phosphatidic acid synthase (Ecoli) | Glycerol 3-phosphate + 0.14 Cis-hexadec-9-enoyl-[acyl-carrier protein] (n-C16:1) + 0.04 Myristoyl-ACP (n-C14:0ACP) + Cis-octadec-11-enoyl-[acyl-carrier protein] (n-C18:1) + 0.72 Palmitoyl-ACP (n-C16:0ACP) + 0.1 Cis-tetradec-7-enoyl-[acyl-carrier protein] (n-C14:1) -> 0.02 Phosphatidate (E.coli) + 2 ACP | cytosol | - | - | -
CDP-Diacylglycerol synthetase (Ecoli) | CTP C9H12N3O14P3 + H+ + 0.02 Phosphatidate (E.coli) <-> 0.02 CDPdiacylglycerol (E coli) + Diphosphate | cytosol | - | - | -
CDP-Diacylglycerol pyrophostatase (Ecoli) | 0.02 CDPdiacylglycerol (E coli) + H2O -> 0.02 Phosphatidate (E.coli) + 2 H+ + CMP C9H12N3O8P | cytosol | - | - | -
Phosphatidylserine syntase (Ecoli) | 0.02 CDPdiacylglycerol (E coli) + ser-L <-> H+ + 0.02 Phosphatidylserine (Ecoli) + CMP C9H12N3O8P | cytosol | - | - | -
Phosphatidylserine decarboxylase (Ecoli) | H+ + 0.02 Phosphatidylserine (Ecoli) -> CO2 + 0.02 Phosphatidylethanolamine (ecoli) | cytosol | 4.1.1.65 | - | -
Fatty acid biosynthesis (n-C14:1) | Acetoacetyl-ACP + 16 H+ + 5 Malonyl-[acyl-carrier protein] + 11 NADPH -> 5 CO2 + 11 NADP+ + 6 H2O + Cis-tetradec-7-enoyl-[acyl-carrier protein] (n-C14:1) + 5 ACP | cytosol | - | - | -
Fatty acid biosynthesis (n-C16:0) | Acetoacetyl-ACP + 20 H+ + 6 Malonyl-[acyl-carrier protein] + 14 NADPH -> 6 CO2 + 14 NADP+ + 7 H2O + Palmitoyl-ACP (n-C16:0ACP) + 6 ACP | cytosol | - | - | -
Fatty acid biosynthesis (n-C16:1) | Acetoacetyl-ACP + 19 H+ + 6 Malonyl-[acyl-carrier protein] + 13 NADPH -> 6 CO2 + 13 NADP+ + 7 H2O + Cis-hexadec-9-enoyl-[acyl-carrier protein] (n-C16:1) + 6 ACP | cytosol | - | - | -
Beta-ketoacyl-ACP synthase (2) | Acetyl-CoA + H+ + Malonyl-[acyl-carrier protein] -> CO2 + CoA + Acetoacetyl-ACP | cytosol | 2.3.1.180 | - | -
Malonyl-ACP decarboxylase | H+ + Malonyl-[acyl-carrier protein] -> CO2 + Acetyl-ACP | cytosol | 2.3.1, 4.1.1.87 | - | -

Subsystem: Membrane Lipid Metabolism